A KEGG organism pathway
Organism: Escherichia coli UM146 (Prokaryotes > Bacteria > Enterobacteria > Escherichia)
Projected from a reference pathway through KEGG orthologs, so not all of it need apply to this organism.

Reactions
- UDP-N-acetyl-alpha-D-glucosamine => UDP-N-acetyl-3-(1-carboxyvinyl)-D-glucosamine. Phosphoenolpyruvate + UDP-N-acetyl-alpha-D-glucosamine <=> UDP-N-acetyl-3-(1-carboxyvinyl)-D-glucosamine + Orthophosphate (R00660, EC 2.5.1.7). Catalysed by UDP-N-acetylglucosamine 1-carboxyvinyltransferase: UM146_00435.
- UDP-N-acetyl-3-(1-carboxyvinyl)-D-glucosamine => UDP-N-acetylmuramate. UDP-N-acetylmuramate + NAD+ <=> UDP-N-acetyl-3-(1-carboxyvinyl)-D-glucosamine + NADH + H+ (R03191, EC 1.3.1.98). Catalysed by UDP-N-acetylmuramate dehydrogenase: murB (UM146_16625).
- UDP-N-acetylmuramate => UDP-N-acetylmuramoyl-L-alanine. ATP + UDP-N-acetylmuramate + L-Alanine <=> ADP + Orthophosphate + UDP-N-acetylmuramoyl-L-alanine (R03193, EC 6.3.2.8). Catalysed by UDP-N-acetylmuramate--alanine ligase: murC (UM146_23240).
- UDP-N-acetylmuramoyl-L-alanine => UDP-N-acetylmuramoyl-L-alanyl-D-glutamate. ATP + UDP-N-acetylmuramoyl-L-alanine + D-Glutamate <=> ADP + Orthophosphate + UDP-N-acetylmuramoyl-L-alanyl-D-glutamate (R02783, EC 6.3.2.9). Catalysed by UDP-N-acetylmuramoylalanine--D-glutamate ligase: murD (UM146_23225).
- UDP-N-acetylmuramoyl-L-alanyl-gamma-D-glutamyl-L-lysine + D-Alanyl-D-alanine => UDPMurNAc(oyl-L-Ala-D-gamma-Glu-L-Lys-D-Ala-D-Ala). ATP + UDP-N-acetylmuramoyl-L-alanyl-gamma-D-glutamyl-L-lysine + D-Alanyl-D-alanine <=> ADP + Orthophosphate + UDPMurNAc(oyl-L-Ala-D-gamma-Glu-L-Lys-D-Ala-D-Ala) (R04573, EC 6.3.2.10). Catalysed by UDP-N-acetylmuramoyl-tripeptide--D-alanyl-D-alanine ligase: murF (UM146_23215).
- UDPMurNAc(oyl-L-Ala-D-gamma-Glu-L-Lys-D-Ala-D-Ala) + di-trans,poly-cis-Undecaprenyl phosphate => MurAc(oyl-L-Ala-D-gamma-Glu-L-Lys-D-Ala-D-Ala)-diphospho-undecaprenol. UDPMurNAc(oyl-L-Ala-D-gamma-Glu-L-Lys-D-Ala-D-Ala) + di-trans,poly-cis-Undecaprenyl phosphate <=> UMP + MurAc(oyl-L-Ala-D-gamma-Glu-L-Lys-D-Ala-D-Ala)-diphospho-undecaprenol (R05629, EC 2.7.8.13). Catalysed by phospho-N-acetylmuramoyl-pentapeptide-transferase: mraY (UM146_23220).
- MurAc(oyl-L-Ala-D-gamma-Glu-L-Lys-D-Ala-D-Ala)-diphospho-undecaprenol => Undecaprenyl-diphospho-N-acetylmuramoyl-(N-acetylglucosamine)-L-alanyl-gamma-D-glutamyl-L-lysyl-D-alanyl-D-alanine. MurAc(oyl-L-Ala-D-gamma-Glu-L-Lys-D-Ala-D-Ala)-diphospho-undecaprenol + UDP-N-acetyl-alpha-D-glucosamine <=> Undecaprenyl-diphospho-N-acetylmuramoyl-(N-acetylglucosamine)-L-alanyl-gamma-D-glutamyl-L-lysyl-D-alanyl-D-alanine + UDP (R05662, EC 2.4.1.227). Catalysed by UDP-N-acetylglucosamine--N-acetylmuramyl-(pentapeptide) pyrophosphoryl-undecaprenol N-acetylglucosamine transferase: murG (UM146_23235).
- UDP-N-acetylmuramoyl-L-alanyl-D-glutamate => UDP-N-acetylmuramoyl-L-alanyl-gamma-D-glutamyl-meso-2,6-diaminopimelate. ATP + UDP-N-acetylmuramoyl-L-alanyl-D-glutamate + meso-2,6-Diaminoheptanedioate <=> ADP + Orthophosphate + UDP-N-acetylmuramoyl-L-alanyl-gamma-D-glutamyl-meso-2,6-diaminopimelate (R02788, EC 6.3.2.13). Catalysed by UDP-N-acetylmuramoyl-L-alanyl-D-glutamate--2,6-diaminopimelate ligase: murE (UM146_23210).
- UDP-N-acetylmuramoyl-L-alanyl-gamma-D-glutamyl-meso-2,6-diaminopimelate + D-Alanyl-D-alanine => UDP-N-acetylmuramoyl-L-alanyl-D-glutamyl-6-carboxy-L-lysyl-D-alanyl-D-alanine. ATP + UDP-N-acetylmuramoyl-L-alanyl-gamma-D-glutamyl-meso-2,6-diaminopimelate + D-Alanyl-D-alanine <=> ADP + Orthophosphate + UDP-N-acetylmuramoyl-L-alanyl-D-glutamyl-6-carboxy-L-lysyl-D-alanyl-D-alanine (R04617, EC 6.3.2.10). Catalysed by UDP-N-acetylmuramoyl-tripeptide--D-alanyl-D-alanine ligase: murF.
- UDP-N-acetylmuramoyl-L-alanyl-D-glutamyl-6-carboxy-L-lysyl-D-alanyl-D-alanine + di-trans,poly-cis-Undecaprenyl phosphate => Undecaprenyl-diphospho-N-acetylmuramoyl-L-alanyl-D-glutamyl-meso-2,6-diaminopimeloyl-D-alanyl-D-alanine. UDP-N-acetylmuramoyl-L-alanyl-D-glutamyl-6-carboxy-L-lysyl-D-alanyl-D-alanine + di-trans,poly-cis-Undecaprenyl phosphate <=> UMP + Undecaprenyl-diphospho-N-acetylmuramoyl-L-alanyl-D-glutamyl-meso-2,6-diaminopimeloyl-D-alanyl-D-alanine (R05630, EC 2.7.8.13). Catalysed by phospho-N-acetylmuramoyl-pentapeptide-transferase: mraY.
- Undecaprenyl-diphospho-N-acetylmuramoyl-L-alanyl-D-glutamyl-meso-2,6-diaminopimeloyl-D-alanyl-D-alanine => Undecaprenyl-diphospho-N-acetylmuramoyl-(N-acetylglucosamine)-L-alanyl-D-glutamyl-meso-2,6-diaminopimeloyl-D-alanyl-D-alanine. Undecaprenyl-diphospho-N-acetylmuramoyl-L-alanyl-D-glutamyl-meso-2,6-diaminopimeloyl-D-alanyl-D-alanine + UDP-N-acetyl-alpha-D-glucosamine <=> Undecaprenyl-diphospho-N-acetylmuramoyl-(N-acetylglucosamine)-L-alanyl-D-glutamyl-meso-2,6-diaminopimeloyl-D-alanyl-D-alanine + UDP (R05032, EC 2.4.1.227). Catalysed by UDP-N-acetylglucosamine--N-acetylmuramyl-(pentapeptide) pyrophosphoryl-undecaprenol N-acetylglucosamine transferase: murG.
- UDP-N-acetyl-3-(1-carboxyvinyl)-D-glucosamine => UDP-N-acetylmuramate. UDP-N-acetylmuramate + NADP+ <=> UDP-N-acetyl-3-(1-carboxyvinyl)-D-glucosamine + NADPH + H+ (R03192, EC 1.3.1.98). Catalysed by UDP-N-acetylmuramate dehydrogenase: murB.
- D-Alanine <=> D-Alanyl-D-alanine. ATP + 2 D-Alanine <=> ADP + Orthophosphate + D-Alanyl-D-alanine (R01150, EC 6.3.2.4). Catalysed by D-alanine-D-alanine ligase: ddl (UM146_15470), ddl (UM146_23245).
- trans,trans-Farnesyl diphosphate => di-trans,poly-cis-Undecaprenyl diphosphate. trans,trans-Farnesyl diphosphate + 8 Isopentenyl diphosphate <=> di-trans,poly-cis-Undecaprenyl diphosphate + 8 Diphosphate (R06447, EC 2.5.1.31). Catalysed by undecaprenyl diphosphate synthase: UM146_23675.
- di-trans,poly-cis-Undecaprenyl diphosphate => di-trans,poly-cis-Undecaprenyl phosphate. di-trans,poly-cis-Undecaprenyl diphosphate + H2O <=> di-trans,poly-cis-Undecaprenyl phosphate + Orthophosphate (R05627, EC 3.6.1.27). Catalysed by undecaprenyl-diphosphatase: UM146_01015; undecaprenyl-diphosphatase: UM146_13445.

Other genes on the map
- mtgA (UM146_00340): monofunctional biosynthetic peptidoglycan transglycosylase [K03814; EC 2.4.99.28]
- mrcA (UM146_17035): peptidoglycan synthetase [K05366; EC 2.4.99.28, 3.4.16.4]
- mrcB (UM146_23555): penicillin-binding protein 1b [K05365; EC 2.4.99.28, 3.4.16.4]
- UM146_14340: penicillin-binding protein 2 [K05515; EC 3.4.16.4]
- UM146_23205: transpeptidase involved in septal peptidoglycan synthesis (penicillin-binding protein 3) [K03587; EC 3.4.16.4]
- dacD (UM146_06740): D-alanyl-D-alanine carboxypeptidase [K07258; EC 3.4.16.4]
- UM146_13455: D-alanyl-D-alanine carboxypeptidase fraction C [K07258; EC 3.4.16.4]
- UM146_14355: D-alanyl-D-alanine carboxypeptidase fraction A [K07258; EC 3.4.16.4]
- UM146_00470: D-alanyl-D-alanine carboxypeptidase/endopeptidase [K07259; EC 3.4.16.4, 3.4.21.-]

Compounds on the reference map, across all species
UDP-N-acetyl-alpha-D-glucosamine; D-Alanine; trans,trans-Farnesyl diphosphate; UDP-N-acetylmuramoyl-L-alanyl-D-glutamate; D-Alanyl-D-alanine; UDP-N-acetylmuramate; UDP-N-acetylmuramoyl-L-alanine; di-trans,poly-cis-Undecaprenyl diphosphate; UDP-N-acetyl-3-(1-carboxyvinyl)-D-glucosamine; UDPMurNAc(oyl-L-Ala-D-gamma-Glu-L-Lys-D-Ala-D-Ala); MurAc(oyl-L-Ala-D-gamma-Glu-L-Lys-D-Ala-D-Ala)-diphospho-undecaprenol; UDP-N-acetylmuramoyl-L-alanyl-gamma-D-glutamyl-meso-2,6-diaminopimelate; UDP-N-acetylmuramoyl-L-alanyl-D-glutamyl-6-carboxy-L-lysyl-D-alanyl-D-alanine; UDP-N-acetylmuramoyl-L-alanyl-gamma-D-glutamyl-L-lysine; Undecaprenyl-diphospho-N-acetylmuramoyl-(N-acetylglucosamine)-L-alanyl-gamma-D-glutamyl-L-lysyl-D-alanyl-D-alanine; Undecaprenyl-diphospho-N-acetylmuramoyl-(N-acetylglucosamine)-L-alanyl-D-isoglutaminyl-L-lysyl-D-alanyl-D-alanine; Undecaprenyl-diphospho-N-acetylmuramoyl-(N-acetylglucosamine)-L-alanyl-D-isoglutaminyl-L-lysyl-(glycyl)5-D-alanyl-D-alanine; Crosslinked peptidoglycan; Undecaprenyl-diphospho-N-acetylmuramoyl-L-alanyl-D-glutamyl-meso-2,6-diaminopimeloyl-D-alanyl-D-alanine; Undecaprenyl-diphospho-N-acetylmuramoyl-(N-acetylglucosamine)-L-alanyl-D-glutamyl-meso-2,6-diaminopimeloyl-D-alanyl-D-alanine; Undecaprenyl-diphospho-N-acetylmuramoyl-(N-acetylglucosamine)-L-alanyl-D-isoglutaminyl-L-lysyl-(glycyl)-D-alanyl-D-alanine; Undecaprenyl-diphospho-N-acetylmuramoyl-(N-acetylglucosamine)-L-alanyl-D-isoglutaminyl-L-lysyl-(glycyl)3-D-alanyl-D-alanine; Undecaprenyl-diphospho-N-acetylmuramoyl-(N-acetylglucosamine)-L-alanyl-gamma-D-glutamyl-L-lysyl-(L-alanyl-L-alanyl)-D-alanyl-D-alanine; Undecaprenyl-diphospho-N-acetylmuramoyl-(N-acetylglucosamine)-L-alanyl-gamma-D-glutamyl-L-lysyl-(L-alanyl)-D-alanyl-D-alanine; di-trans,poly-cis-Undecaprenyl phosphate; di-trans,poly-cis-Undecaprenol; UDP-N-acetyl-alpha-D-muramoyl-L-alanyl-L-glutamate

The pathway described above: Peptidoglycan biosynthesis - Escherichia coli UM146
KEGG pathway elu00550
Class: Metabolism > Glycan biosynthesis and metabolism

Peptidoglycan is a macromolecule made of long aminosugar strands cross-linked by short peptides. It forms the cell wall in bacteria surrounding the cytoplasmic membrane. The glycan strands are typically comprised of repeating N-acetylglucosamine (GlcNAc) and N-acetylmuramic acid (MurNAc) disaccharides. Each MurNAc is linked to a peptide of three to five amino acid residues. Disaccharide subunits are first assembled on the cytoplasmic side of the bacterial membrane on a polyisoprenoid anchor (lipid I and II). Polymerization of disaccharide subunits by transglycosylases and cross-linking of glycan strands by transpeptidases occur on the other side of the membrane. Bacterial cell wall biosynthesis inhibitors form a major class of antibiotics.

Related pathways
- D-Amino acid metabolism; Amino sugar and nucleotide sugar metabolism; Terpenoid backbone biosynthesis
